Organism: Mus musculus
Category: Metabolic
Propagated by homology from PW034407

Summary:
A triglyceride (TG, triacylglycerol, TAG, or triacylglyceride) is an ester derived from glycerol and three fatty acids. Triglycerides are the main constituents of body fat in humans and other animals, as well as vegetable fat. They are also present in the blood to enable the bidirectional transference of adipose fat and blood glucose from the liver, and are a major component of human skin oils. (Wikipedia) De novo biosynthesis of triglycerides is also known as the phosphatidic acid pathway, and it is mainly associated with the liver and adipose tissue. All membrane-localized enzymes are coloured dark green in the image. First, dihydroxyacetone phosphate (or glycerone phosphate) from glycolysis is used by the cytosolic enzyme glycerol-3-phosphate dehydrogenase [NAD(+)] to synthesize sn-glycerol 3-phosphate. Second, the mitochondrial outer membrane enzyme glycerol-3-phosphate acyltransferase esterifies an acyl-group to the sn-1 position of sn-glycerol 3-phosphate to form 1-acyl-sn-glycerol 3-phosphate (lysophosphatidic acid or LPA). The next three steps are localized to the endoplasmic reticulum membrane. The enzyme 1-acyl-sn-glycerol-3-phosphate acyltransferase converts LPA into phosphatidic acid (1,2-diacyl-sn-glycerol 3-phosphate) by esterifying an acyl-group to the sn-2 position of the glycerol backbone. Next, magnesium-dependent phosphatidate phosphatase catalyzes the conversion of phosphatidic acid into diacylglycerol. Last, the enzyme diacylglycerol O-acyltransferase synthesizes triacylglycerol from diacylglycerol and a fatty acyl-CoA.

Proteins:
Glycerol-3-phosphate dehydrogenase [NAD(+)], cytoplasmic (Gpd1, P13707); Glycerol-3-phosphate dehydrogenase [NAD(+)], cytoplasmic (Gpd1, Q5DTS5); Glycerol-3-phosphate acyltransferase; 1-acyl-sn-glycerol-3-phosphate acyltransferase

Genes in the diagram:
Gpam, Agpat1, Lpin1, Dgat1

Metabolites:
Coenzyme A; DG(19:0/i-20:0/0:0); Dihydroxyacetone phosphate; Eicosanoyl-CoA; Glycerol 3-phosphate; Hydrogen Ion; Isoeicosanoyl-CoA; LysoPA(19:0/0:0); NAD; NADH; Nonadecanoyl-CoA; PA(19:0/i-20:0); Phosphate; TG(19:0/i-20:0/20:0); Water

Reactions among these elements:
1. Dihydroxyacetone phosphate + NADH => Glycerol 3-phosphate + NAD; catalysed by Glycerol-3-phosphate dehydrogenase [NAD(+)], cytoplasmic (Gpd1)
2. Nonadecanoyl-CoA + Glycerol 3-phosphate => Coenzyme A + LysoPA(19:0/0:0); catalysed by Glycerol-3-phosphate acyltransferase (Gpam), glycerol-3-phosphate acyltransferase
3. LysoPA(19:0/0:0) + Isoeicosanoyl-CoA => Coenzyme A + PA(19:0/i-20:0); catalysed by 1-Acyl-sn-glycerol-3-phosphate acyltransferase (Agpat2)
4. PA(19:0/i-20:0) + Water => DG(19:0/i-20:0/0:0) + Phosphate; catalysed by Phosphatidate phosphatase (Lpin1)
5. DG(19:0/i-20:0/0:0) + Eicosanoyl-CoA => TG(19:0/i-20:0/20:0) + Coenzyme A; catalysed by Diacylglycerol O-acyltransferase

Pathway: De Novo Triacylglycerol Biosynthesis TG(19:0/i-20:0/20:0) (PW142133)